L-isoleucine degradation II in Enterobacter hormaechei
Subsystem of Enterobacter-Hormaechei (paromita98/RECONSTRUCTION-OF-GENOME-SCALE-METABOLIC-MODEL), a genome-scale metabolic model of Enterobacter hormaechei. It holds 21 reactions and 5 genes.

1. Ethanol:NAD+ oxidoreductase, EC 1.1.1.1
   NAD + Ethanol <-> H+ + NADH + Acetaldehyde  (cytosol)
   Genes: NZ_CP035385_1_2650316_2652928 or NZ_CP035385_1_4024958_4026064
   KEGG R00754; MetaNetX MNXR95725

2. Glycerol:NAD+ oxidoreductase, EC 1.1.1.1
   NAD + Glycerol <-> H+ + NADH + D-Glyceraldehyde  (cytosol)
   Genes: NZ_CP035385_1_2650316_2652928 or NZ_CP035385_1_4016296_4017114 or NZ_CP035385_1_4024958_4026064
   KEGG R01036; MetaNetX MNXR95709

3. L-Leucine:2-oxoglutarate aminotransferase, EC 2.6.1.42
   2-Oxoglutarate + L-Leucine <-> L-Glutamate + 4MOP  (cytosol)
   KEGG R01090; MetaNetX MNXR96229

4. L-Valine:2-oxoglutarate aminotransferase, EC 2.6.1.42
   2-Oxoglutarate + L-Valine <-> L-Glutamate + 3-Methyl-2-oxobutanoate  (cytosol)
   KEGG R01214; MetaNetX MNXR96230

5. L-Isoleucine:2-oxoglutarate aminotransferase, EC 2.6.1.42
   2-Oxoglutarate + L-Isoleucine <-> L-Glutamate + 3MOP  (cytosol)
   KEGG R02199; MetaNetX MNXR96228

6. (3S)-3-Methyl-2-oxopentanoate carboxy-lyase, EC 4.1.1.72
   H+ + 3MOP -> CO2 + 2-Methylbutanal  (cytosol)
   Genes: NZ_CP035385_1_3354015_3352360
   KEGG R03894; MetaNetX MNXR94925

7. Retinol:NAD+ oxidoreductase, EC 1.1.1.1
   NAD + Retinol <-> H+ + NADH + Retinal  (cytosol)
   Genes: NZ_CP035385_1_2650316_2652928 or NZ_CP035385_1_4024958_4026064
   KEGG R02124; MetaNetX MNXR103439

8. Propane-1,3-diol:NAD+ 1-oxidoreductase, EC 1.1.1.1
   H+ + NADH + Propanal <-> NAD + Optal  (cytosol)
   Genes: NZ_CP035385_1_2650316_2652928 or NZ_CP035385_1_4024958_4026064 or NZ_CP035385_1_4749093_4750232
   KEGG R02377; MetaNetX MNXR95727

9. Phenylethylalcohol:NAD+ oxidoreductase, EC 1.1.1.1
   NAD + 2-phenylethanol <-> H+ + NADH + alpha-Tolualdehyde  (cytosol)
   Genes: NZ_CP035385_1_2650316_2652928 or NZ_CP035385_1_4024958_4026064
   KEGG R02611; MetaNetX MNXR95722

10. 4-Hydroxyphenylethanol:NAD+ oxidoreductase, EC 1.1.1.1
   NAD + Tyrosol <-> H+ + NADH + 4-Hydroxyphenylacetaldehyde  (cytosol)
   Genes: NZ_CP035385_1_2650316_2652928 or NZ_CP035385_1_4024958_4026064
   KEGG R04304; MetaNetX MNXR108795

11. rxn03282, EC 1.1.1.1
   NAD + 5beta-Cholestane-3alpha,7alpha,26-triol <-> H+ + NADH + 3alpha,7alpha-Dihydroxy-5beta-cholestan-26-al  (cytosol)
   Genes: NZ_CP035385_1_2650316_2652928 or NZ_CP035385_1_4024958_4026064
   KEGG R04805; MetaNetX MNXR109129

12. 3,4-Dihydroxyphenylethyleneglycol:NAD+ oxidoreductase, EC 1.1.1.1
   NAD + 3,4-Dihydroxyphenylethyleneglycol <-> H+ + NADH + 3,4-Dihydroxymandelaldehyde  (cytosol)
   Genes: NZ_CP035385_1_2650316_2652928 or NZ_CP035385_1_4024958_4026064
   KEGG R04880; MetaNetX MNXR94833

13. 3-Methylbutanol:NAD(P) oxidoreductase, EC 1.1.1.1
   NAD + Isoamyl alcohol <-> H+ + NADH + 3-Methylbutanal  (cytosol)
   Genes: NZ_CP035385_1_2650316_2652928 or NZ_CP035385_1_4024958_4026064
   MetaNetX MNXR95720

14. 1-hydroxymethylnaphthalene:NAD+ oxidoreductase, EC 1.1.1.1
   NAD + 1-Naphthalenemethanol <-> H+ + NADH + 1-Naphthaldehyde  (cytosol)
   Genes: NZ_CP035385_1_2650316_2652928 or NZ_CP035385_1_4024958_4026064
   KEGG R06917; MetaNetX MNXR110642

15. (2-naphthyl)methanol:NAD+ oxidoreductase, EC 1.1.1.1
   NAD + (2-Naphthyl)methanol <-> H+ + NADH + 2-Naphthaldehyde  (cytosol)
   Genes: NZ_CP035385_1_2650316_2652928 or NZ_CP035385_1_4024958_4026064
   KEGG R06927; MetaNetX MNXR110652

16. Trichloroethanol:NAD+ oxidoreductase, EC 1.1.1.1
   H+ + NADH + Chloral hydrate -> H2O + NAD + Trichloroethanol  (cytosol)
   Genes: NZ_CP035385_1_2650316_2652928 or NZ_CP035385_1_4024958_4026064
   KEGG R07105; MetaNetX MNXR110813

17. alcophosphamide:NAD+ oxidoreductase, EC 1.1.1.1
   H+ + NADH + Aldophosphamide <-> NAD + Alcophosphamide  (cytosol)
   Genes: NZ_CP035385_1_2650316_2652928 or NZ_CP035385_1_4024958_4026064
   KEGG R08281; MetaNetX MNXR111836

18. 2-phenyl-1,3-propanediol monocarbamate:NAD+ oxidoreductase, EC 1.1.1.1
   NAD + 2-Phenyl-1,3-propanediol monocarbamate <-> H+ + NADH + 3-Carbamoyl-2-phenylpropionaldehyde  (cytosol)
   Genes: NZ_CP035385_1_2650316_2652928 or NZ_CP035385_1_4024958_4026064
   KEGG R08306; MetaNetX MNXR111858

19. 4-hydroxy-5-phenyltetrahydro-1,3-oxazin-2-one:NAD+ oxidoreductase, EC 1.1.1.1
   NAD + 4-Hydroxy-5-phenyltetrahydro-1,3-oxazin-2-one <-> H+ + NADH + 5-Phenyl-1,3-oxazinane-2,4-dione  (cytosol)
   Genes: NZ_CP035385_1_2650316_2652928 or NZ_CP035385_1_4024958_4026064
   KEGG R08310; MetaNetX MNXR111862

20. trans-3-Chloro-2-propene-1-ol:NAD+ oxidoreductase, EC 1.1.1.1
   NAD + trans-3-Chloro-2-propene-1-ol <-> H+ + NADH + 3-Chloroallyl aldehyde  (cytosol)
   Genes: NZ_CP035385_1_2650316_2652928 or NZ_CP035385_1_4024958_4026064
   KEGG R05233; MetaNetX MNXR109409

21. cis-3-Chloro-2-propene-1-ol:NAD+ oxidoreductase, EC 1.1.1.1
   NAD + cis-3-Chloro-2-propene-1-ol <-> H+ + NADH + cis-3-Chloroallyl aldehyde  (cytosol)
   Genes: NZ_CP035385_1_2650316_2652928 or NZ_CP035385_1_4024958_4026064
   KEGG R05234; MetaNetX MNXR109410